AGORA2 Aeromonas veronii AMC35: Lipopolysaccharide biosynthesis
Organism: Aeromonas veronii AMC35
30 reactions and 27 genes.

1. 3-deoxy-D-manno-octulosonic-acid 8-phosphate synthease, reversible, EC 2.5.1.55
   D-Arabinose 5-phosphate + H2O + Phosphoenolpyruvate ⇌ 3-Deoxy-D-manno-octulosonate 8-phosphate + phosphate  (cytosol)
   Genes: HMPREF1170_RS17440

2. 3-deoxy-manno-octulosonate-8-phosphatase, EC 3.1.3.45
   H2O + 3-Deoxy-D-manno-octulosonate 8-phosphate → 3-Deoxy-D-manno-2-octulosonate + phosphate  (cytosol)
   Genes: HMPREF1170_RS00735 or WP_005356669.1

3. 3-deoxy-manno-octulosonate cytidylyltransferase, EC 2.7.7.38
   CTP + 3-Deoxy-D-manno-2-octulosonate → CMP-3-deoxy-D-manno-octulosonate + Diphosphate  (cytosol)
   Genes: (WP_005350896.1 or HMPREF1170_RS09945) or (WP_041235006.1 or HMPREF1170_RS07130)

4. 3-deoxy-D-manno-octulosonic acid transferase, EC 2.4.99.13
   CMP-3-deoxy-D-manno-octulosonate + KDO-lipid IV(A) ⇌ CMP + H+ + KDO(2)-lipid IV(A)  (cytosol)

5. Endotoxin Synthesis (lauroyl transferase), EC 2.3.1.-
   Dodecanoyl-ACP (n-C12:0ACP) + KDO(2)-lipid IV(A) → acyl carrier protein + KDO(2)-lipid IV(A) with laurate  (cytosol)
   Genes: HMPREF1170_RS13775 or HMPREF1170_RS20025 or HMPREF1170_RS13770 or WP_005363101.1

6. Endotoxin Synthesis (myristoyl transferase), EC 2.3.1.-
   KDO(2)-lipid IV(A) with laurate + Myristoyl-ACP (n-C14:0ACP) → acyl carrier protein + KDO(2)-lipid (A)  (cytosol)
   Genes: WP_041235171.1

7. heptosyltransferase I (LPS core synthesis), EC 2.4.1.-
   ADP-L-glycero-D-manno-heptose + KDO(2)-lipid (A) → ADP + H+ + heptosyl-kdo2-lipidA  (cytosol)

8. heptosyltransferase II (LPS core synthesis), EC 2.4.1.-
   ADP-L-glycero-D-manno-heptose + heptosyl-kdo2-lipidA → ADP + H+ + heptosyl-heptosyl-kdo2-lipidA  (cytosol)
   Genes: HMPREF1170_RS02915 or HMPREF1170_RS02925 or HMPREF1170_RS02105

9. LPS heptose kinase I (LPS core synthesis), EC 2.7.1.166
   ATP + heptosyl-heptosyl-kdo2-lipidA → ADP + H+ + phospho-heptosyl-heptosyl-kdo2-lipidA  (cytosol)

10. heptosyltransferase III (LPS core synthesis), EC 2.4.1.-
   ADP-L-glycero-D-manno-heptose + phospho-heptosyl-heptosyl-kdo2-lipidA → ADP + H+ + heptosyl-phospho-heptosyl-heptosyl-kdo2-lipidA  (cytosol)

11. LPS heptose kinase II (LPS core synthesis), EC 2.7.1.167
   ATP + heptosyl-phospho-heptosyl-heptosyl-kdo2-lipidA → ADP + H+ + phospho-heptosyl-phospho-heptosyl-heptosyl-kdo2-lipidA  (cytosol)

12. 3-deoxy-D-manno-octulosonic acid transferase III (LPS core biosynthesis), EC 2.4.99.12
   CMP-3-deoxy-D-manno-octulosonate + phospho-heptosyl-phospho-heptosyl-heptosyl-kdo2-lipidA → CMP + H+ + kdo-phospho-heptosyl-phospho-heptosyl-heptosyl-kdo2-lipidA  (cytosol)

13. rhamnosyltransferase I (LPS core biosynthesis), EC 2.4.1.-
   dTDP-L-rhamnose + kdo-phospho-heptosyl-phospho-heptosyl-heptosyl-kdo2-lipidA → dTDP + H+ + inner core oligosaccharide lipid A (E coli)  (cytosol)

14. glucosyltransferase I (LPS core synthesis), EC 2.4.1.-
   inner core oligosaccharide lipid A (E coli) + UDPglucose → glucosyl-inner core oligosaccharide lipid A + H+ + UDP  (cytosol)

15. galactosyltransferase I (LPS core synthesis), EC 2.4.1.-
   glucosyl-inner core oligosaccharide lipid A + UDPglucose → galactosyl-glucosyl-inner core oligosaccharide lipid A + H+ + UDP  (cytosol)

16. glucosyltransferase II (LPS core synthesis), EC 2.4.1.-
   galactosyl-glucosyl-inner core oligosaccharide lipid A + UDPglucose → glucosyl-galactosyl-glucosyl-inner core oligosaccharide lipid A + H+ + UDP  (cytosol)

17. glucosyltransferase III (LPS core synthesis), EC 2.4.1.-
   glucosyl-galactosyl-glucosyl-inner core oligosaccharide lipid A + UDPglucose → glucosyl-glucosyl-galactosyl-glucosyl-inner core oligosaccharide lipid A + H+ + UDP  (cytosol)

18. heptosyltransferase IV (LPS core synthesis), EC 2.4.1.56
   ADP-L-glycero-D-manno-heptose + glucosyl-glucosyl-galactosyl-glucosyl-inner core oligosaccharide lipid A → ADP + core oligosaccharide lipid A + H+  (cytosol)

19. 3-deoxy-D-manno-octulosonic acid transferase, EC 2.4.99.12
   CMP-3-deoxy-D-manno-octulosonate + 2,3,23-Tetrakis(beta-hydroxymyristoyl)-D-glucosaminyl-1,6-beta-D-glucosamine 1,4-bisphosphate → CMP + H+ + KDO-lipid IV(A)  (cytosol)

20. sedoheptulose 7-phosphate isomerase (reversible), EC 5.3.1.-
   Sedoheptulose 7-phosphate ⇌ D-Glycero-D-manno-heptose 7-phosphate  (cytosol)

21. D-glycero-D-manno-heptose 7-phosphate kinase, EC 2.7.1.167, 2.7.7.70
   ATP + D-Glycero-D-manno-heptose 7-phosphate → ADP + D-Glycero-D-manno-heptose 1,7-bisphosphate + H+  (cytosol)

22. D-glycero-D-manno-heptose 1,7-bisphosphate phosphatase, EC 3.1.3.82, 3.1.3.83
   D-Glycero-D-manno-heptose 1,7-bisphosphate + H2O → D-Glycero-D-manno-heptose 1-phosphate + phosphate  (cytosol)
   Genes: HMPREF1170_RS03855

23. D-glycero-D-manno-hepose 1-phosphate adenyltransferase, EC 2.7.1.167, 2.7.7.70
   ATP + D-Glycero-D-manno-heptose 1-phosphate + H+ → ADP-D-glycero-D-manno-heptose + Diphosphate  (cytosol)

24. ADP-D-glycero-D-manno-heptose epimerase, EC 5.1.3.20
   ADP-D-glycero-D-manno-heptose → ADP-L-glycero-D-manno-heptose  (cytosol)
   Genes: HMPREF1170_RS01930

25. dTDP-4-dehydrorhamnose reductase, reversible, EC 1.1.1.133
   dTDP-4-dehydro-6-deoxy-L-mannose(2-) + H+ + NADPH ⇌ dTDP-L-rhamnose + NADP+  (cytosol)
   Genes: HMPREF1170_RS14850 or HMPREF1170_RS14850

26. UDP-3-O-acetylglucosamine deacetylase, EC 3.5.1.108
   H2O + UDP-3-O-(3-hydroxytetradecanoyl)-N-acetylglucosamine → Acetate + UDP-3-O-(3-hydroxytetradecanoyl)-D-glucosamine  (cytosol)
   Genes: lpxC [WP_005336146.1] or HMPREF1170_RS00495

27. UDP-3-O-(3-hydroxymyristoyl)glucosamine acyltransferase, EC 2.3.1.191
   (R)-3-Hydroxytetradecanoyl-[acyl-carrier protein] + UDP-3-O-(3-hydroxytetradecanoyl)-D-glucosamine → acyl carrier protein + H+ + UDP-2,3-bis(3-hydroxytetradecanoyl)glucosamine  (cytosol)
   Genes: HMPREF1170_RS07155

28. Lipid A disaccaride synthase, EC 2.4.1.182
   2,3-Bis(3-hydroxytetradecanoyl)-beta-D-glucosaminyl 1-phosphate + UDP-2,3-bis(3-hydroxytetradecanoyl)glucosamine → H+ + Lipid A Disaccharide + UDP  (cytosol)
   Genes: WP_005358681.1 or HMPREF1170_RS07170

29. Tetraacyldisaccharide 4kinase, EC 2.7.1.130
   ATP + Lipid A Disaccharide → ADP + H+ + 2,3,23-Tetrakis(beta-hydroxymyristoyl)-D-glucosaminyl-1,6-beta-D-glucosamine 1,4-bisphosphate  (cytosol)
   Genes: WP_005359704.1 or HMPREF1170_RS09935

30. UDP-sugar hydrolase, EC 3.6.1.45
   H2O + UDP-2,3-bis(3-hydroxytetradecanoyl)glucosamine → 2 H+ + 2,3-Bis(3-hydroxytetradecanoyl)-beta-D-glucosaminyl 1-phosphate + UMP  (cytosol)
   Genes: HMPREF1170_RS10020 or WP_005359724.1